SRR9222002.asm1 (Gibbons-Lab/2021_microbiome_course_data): Purine metabolism
Organism: an organism or community that the file does not name
9 reactions and 6 genes.
The model file names no subsystems; reactions are grouped by the subsystem or pathway that their identifiers have in BiGG, VMH, KEGG or MetaCyc, so a group may be only a fragment of its pathway.

1. DGTP:pyruvate 2-O-phosphotransferase, cytosol (AGPOP), EC 2.7.1.40
   DGDP + H+ + Phosphoenolpyruvate => DGTP + Pyruvate  (cytosol)
   Genes: k141_68_87
   Rhea 30791, 30792; KEGG R01858; MetaNetX MNXR95613

2. ANTDR
   ATP + Reduced FMN => DATP + FMN C17H19N4O9P + H2O  (cytosol)
   Genes: k141_70_287

3. AP3S
   ADP + ATP + 4 H+ => P1,P3-Bis(5-adenosyl) triphosphate + Diphosphate  (cytosol)
   Genes: k141_100_94

4. TPHAP
   H2O + P1,P3-Bis(5-adenosyl) triphosphate => ADP + AMP + 5 H+  (cytosol)

5. GDPDPKE
   ATP + GTP + 6 H+ => AMP + PppGpp  (cytosol)
   Genes: k141_46_31

6. PPGPPDPE
   H2O + PppGpp => GTP + 7 H+ + Diphosphate  (cytosol)
   Genes: k141_46_31

7. Nucleoside diphosphate kinase  ATPIDP (NDPK9), EC 2.7.4.6
   ATP + IDP <=> ADP + ITP  (cytosol)
   Genes: k141_12_24 or k141_6_54
   Rhea 30347, 30348; KEGG R00722; MetaNetX MNXR101941

8. RNTR2_2
   Reduced FMN + GTP => DGTP + FMN C17H19N4O9P + H2O  (cytosol)
   Genes: k141_70_287

9. DATP:pyruvate O2-phosphotransferase Purine metabolism EC:2.7.1.40 (r0280)
   DADP + H+ + Phosphoenolpyruvate => DATP + Pyruvate  (cytosol)
   Genes: k141_68_87
   Rhea 30727, 30728; KEGG R01138; MetaNetX MNXR97145

Genes: k141_68_87, k141_70_287, k141_100_94, k141_46_31, k141_12_24, k141_6_54